Fatty acid biosynthesis in Chlamydia trachomatis A/5291
Subsystem of Path2Models BMID000000142340, a genome-scale metabolic model of Chlamydia trachomatis A/5291. It holds 43 reactions and 11 genes.
The model assigns no subsystems; reactions are grouped by the KEGG pathway of their KEGG reaction, so a group may be only a fragment of its pathway. Arrows are two-way because the pipeline did not curate directions.

1. R07765, EC 1.3.1.93
   H(+) + NADH(2-) + (2E)-Octadecenoyl-[acp] <=> Octadecanoyl-[acyl-carrier protein] + NAD(+)  (intracellular)
   Genes: A5291_00106

2. Hexadecanoyl-[acyl-carrier protein]:malonyl-CoA C-acyltransferase(decarboxylating, oxoacyl- and enoyl-reducing), EC 1.3.1.9, 2.3.1.86
   H(+) + NADH(2-) + trans-Hexadec-2-enoyl-[acp] <=> NAD(+) + palmitoyl-[acyl-carrier protein]  (intracellular)
   Genes: A5291_00106

3. R07762, EC 2.3.1.179, 2.3.1.199, 2.3.1.41
   CO(2) + 3-Oxostearoyl-[acp] + holo-[acyl-carrier protein] <=> carboxyacetyl-[acyl-carrier protein] + palmitoyl-[acyl-carrier protein]  (intracellular)
   Genes: A5291_00831

4. Hexadecanoyl-[acyl-carrier protein:malonyl-CoA C-acyltransferase(decarboxylating, oxoacyl- and enoyl-reducing and thioester-hydrolysing), EC 1.3.1.10, 2.3.1.85
   H(+) + trans-Hexadec-2-enoyl-[acp] + NADPH <=> NADP(+) + palmitoyl-[acyl-carrier protein]  (intracellular)
   Genes: A5291_00106

5. R07763, EC 1.1.1.100
   H(+) + 3-Oxostearoyl-[acp] + NADPH <=> 3-Hydroxyoctadecanoyl-[acp] + NADP(+)  (intracellular)
   Genes: A5291_00253

6. R07764, EC 4.2.1.134
   H2O + (2E)-Octadecenoyl-[acp] <=> 3-Hydroxyoctadecanoyl-[acp]  (intracellular)
   Genes: A5291_00572

7. (3R)-3-Hydroxypalmitoyl-[acyl-carrier-protein]:NADP+ oxidoreductase, EC 1.1.1.100, 2.3.1.85, 2.3.1.86
   H(+) + 3-oxopalmitoyl-[acyl-carrier protein] + NADPH <=> (3R)-3-Hydroxypalmitoyl-[acyl-carrier protein] + NADP(+)  (intracellular)
   Genes: A5291_00253

8. (3R)-3-Hydroxypalmitoyl-[acyl-carrier-protein] hydro-lyase, EC 2.3.1.85, 2.3.1.86, 4.2.1.59, 4.2.1.61
   H2O + trans-Hexadec-2-enoyl-[acp] <=> (3R)-3-Hydroxypalmitoyl-[acyl-carrier protein]  (intracellular)
   Genes: A5291_00572

9. (3R)-3-Hydroxytetradecanoyl-[acyl-carrier-protein]:NADP+ oxidoreductase, EC 1.1.1.100, 2.3.1.85, 2.3.1.86
   H(+) + 3-Oxotetradecanoyl-[acp] + NADPH <=> (3R)-3-Hydroxytetradecanoyl-[acyl-carrier protein] + NADP(+)  (intracellular)
   Genes: A5291_00253

10. (3R)-3-Hydroxypalmitoyl-[acyl-carrier-protein] hydro-lyase, EC 2.3.1.85, 2.3.1.86, 4.2.1.59, 4.2.1.61
   H2O + trans-Tetradec-2-enoyl-[acp] <=> (3R)-3-Hydroxytetradecanoyl-[acyl-carrier protein]  (intracellular)
   Genes: A5291_00572

11. (3R)-3-Hydroxydodecanoyl-[acyl-carrier-protein]:NADP+ oxidoreductase, EC 1.1.1.100, 2.3.1.85, 2.3.1.86
   H(+) + 3-Oxododecanoyl-[acp] + NADPH <=> (R)-3-Hydroxydodecanoyl-[acp] + NADP(+)  (intracellular)
   Genes: A5291_00253

12. (3R)-3-Hydroxybutanoyl-[acyl-carrier-protein] hydro-lyase, EC 2.3.1.85, 2.3.1.86, 4.2.1.58, 4.2.1.59, 4.2.1.60, 4.2.1.61
   H2O + trans-Dodec-2-enoyl-[acp] <=> (R)-3-Hydroxydodecanoyl-[acp]  (intracellular)
   Genes: A5291_00572

13. (3R)-3-Hydroxydecanoyl-[acyl-carrier-protein]:NADP+ oxidoreductase, EC 1.1.1.100, 2.3.1.85, 2.3.1.86
   H(+) + 3-Oxodecanoyl-[acp] + NADPH <=> (3R)-3-Hydroxydecanoyl-[acyl-carrier protein] + NADP(+)  (intracellular)
   Genes: A5291_00253

14. (3R)-3-Hydroxybutanoyl-[acyl-carrier-protein] hydro-lyase, EC 2.3.1.85, 2.3.1.86, 4.2.1.58, 4.2.1.59, 4.2.1.60, 4.2.1.61
   H2O + trans-Dec-2-enoyl-[acp] <=> (3R)-3-Hydroxydecanoyl-[acyl-carrier protein]  (intracellular)
   Genes: A5291_00572

15. (3R)-3-Hydroxyoctanoyl-[acyl-carrier-protein]:NADP+ oxidoreductase, EC 1.1.1.100, 2.3.1.85, 2.3.1.86
   H(+) + 3-Oxooctanoyl-[acp] + NADPH <=> (3R)-3-Hydroxyoctanoyl-[acyl-carrier protein] + NADP(+)  (intracellular)
   Genes: A5291_00253

16. (3R)-3-Hydroxybutanoyl-[acyl-carrier-protein] hydro-lyase, EC 2.3.1.85, 2.3.1.86, 4.2.1.58, 4.2.1.59, 4.2.1.61
   H2O + trans-Oct-2-enoyl-[acp] <=> (3R)-3-Hydroxyoctanoyl-[acyl-carrier protein]  (intracellular)
   Genes: A5291_00572

17. (3R)-3-Hydroxyhexanoyl-[acyl-carrier-protein]:NADP+ oxidoreductase, EC 1.1.1.100, 2.3.1.85, 2.3.1.86
   H(+) + 3-Oxohexanoyl-[acp] + NADPH <=> (R)-3-Hydroxyhexanoyl-[acp] + NADP(+)  (intracellular)
   Genes: A5291_00253

18. (3R)-3-Hydroxybutanoyl-[acyl-carrier-protein] hydro-lyase, EC 2.3.1.85, 2.3.1.86, 4.2.1.58, 4.2.1.59
   H2O + trans-Hex-2-enoyl-[acp] <=> (R)-3-Hydroxyhexanoyl-[acp]  (intracellular)
   Genes: A5291_00572

19. (3R)-3-Hydroxybutanoyl-[acyl-carrier protein]:NADP+ oxidoreductase, EC 1.1.1.100, 2.3.1.85, 2.3.1.86
   H(+) + acetoacetyl-[acyl-carrier protein] + NADPH <=> NADP(+) + (3R)-3-Hydroxybutanoyl-[acyl-carrier protein]  (intracellular)
   Genes: A5291_00253

20. (3R)-3-Hydroxybutanoyl-[acyl-carrier-protein] hydro-lyase, EC 4.2.1.58, 4.2.1.59
   H2O + But-2-enoyl-[acyl-carrier protein] <=> (3R)-3-Hydroxybutanoyl-[acyl-carrier protein]  (intracellular)
   Genes: A5291_00572

21. Tetradecanoyl-[acyl-carrier protein]:malonyl-CoA C-acyltransferase(decarboxylating, oxoacyl- and enoyl-reducing and thioester-hydrolysing), EC 1.3.1.10, 2.3.1.85
   H(+) + trans-Tetradec-2-enoyl-[acp] + NADPH <=> NADP(+) + myristoyl-[acyl-carrier protein]  (intracellular)
   Genes: A5291_00106

22. Tetradecanoyl-[acyl-carrier protein]:malonyl-[acyl-carrier-protein] C-acyltransferase (decarboxylating), EC 2.3.1.179, 2.3.1.180, 2.3.1.41, 2.3.1.85, 2.3.1.86
   CO(2) + 3-oxopalmitoyl-[acyl-carrier protein] + holo-[acyl-carrier protein] <=> carboxyacetyl-[acyl-carrier protein] + myristoyl-[acyl-carrier protein]  (intracellular)
   Genes: A5291_00831

23. Acyl-[acyl-carrier-protein]:malonyl-[acyl-carrier-protein] C-acyltransferase (decarboxylating), EC 2.3.1.179, 2.3.1.180, 2.3.1.41, 2.3.1.85, 2.3.1.86
   acetyl-[acyl-carrier protein] + carboxyacetyl-[acyl-carrier protein] <=> acetoacetyl-[acyl-carrier protein] + CO(2) + holo-[acyl-carrier protein]  (intracellular)
   Genes: A5291_00255 or A5291_00831

24. acetyl-CoA:[acyl-carrier-protein] S-acetyltransferase, EC 2.3.1.179, 2.3.1.180, 2.3.1.38, 2.3.1.41, 2.3.1.85, 2.3.1.86
   CoA + acetyl-[acyl-carrier protein] <=> acetyl-CoA(4-) + holo-[acyl-carrier protein]  (intracellular)
   Genes: A5291_00255 or MetaCyc_GJU4_863_MONOMER

25. dodecanoyl-[acyl-carrier-protein]:malonyl-[acyl-carrier-protein] C-acyltransferase (decarboxylating), EC 2.3.1.179, 2.3.1.180, 2.3.1.41, 2.3.1.85, 2.3.1.86
   CO(2) + 3-Oxotetradecanoyl-[acp] + holo-[acyl-carrier protein] <=> carboxyacetyl-[acyl-carrier protein] + a dodecanoyl-[acp]  (intracellular)
   Genes: A5291_00831

26. Dodecanoyl-[acyl-carrier protein]:malonyl-CoA C-acyltransferase(decarboxylating, oxoacyl- and enoyl-reducing), EC 1.3.1.9, 2.3.1.86
   H(+) + NADH(2-) + trans-Dodec-2-enoyl-[acp] <=> a dodecanoyl-[acp] + NAD(+)  (intracellular)
   Genes: A5291_00106

27. Dodecanoyl-[acyl-carrier protein]: malonyl-CoA C-acyltransferase(decarboxylating, oxoacyl- and enoyl-reducing and thioester-hydrolysing), EC 1.3.1.10, 2.3.1.85
   H(+) + trans-Dodec-2-enoyl-[acp] + NADPH <=> NADP(+) + a dodecanoyl-[acp]  (intracellular)
   Genes: A5291_00106

28. Dodecanoyl-[acyl-carrier-protein] hydrolase, EC 3.1.2.14, 3.1.2.21
   H2O + a dodecanoyl-[acp] <=> H(+) + laurate + holo-[acyl-carrier protein]  (intracellular)

29. Decanoyl-[acyl-carrier protein]:malonyl-[acyl-carrier-protein] C-acyltransferase (decarboxylating), EC 2.3.1.179, 2.3.1.180, 2.3.1.41, 2.3.1.85, 2.3.1.86
   CO(2) + 3-Oxododecanoyl-[acp] + holo-[acyl-carrier protein] <=> decanoyl-[acyl-carrier protein] + carboxyacetyl-[acyl-carrier protein]  (intracellular)
   Genes: A5291_00831

30. Decanoyl-[acyl-carrier protein]:malonyl-CoA C-acyltransferase(decarboxylating, oxoacyl- and enoyl-reducing), EC 1.3.1.9, 2.3.1.86
   H(+) + NADH(2-) + trans-Dec-2-enoyl-[acp] <=> decanoyl-[acyl-carrier protein] + NAD(+)  (intracellular)
   Genes: A5291_00106

31. Decanoyl-[acyl-carrier protein]:malonyl-CoA C-acyltransferase(decarboxylating, oxoacyl- and enoyl-reducing and thioester-hydrolysing), EC 1.3.1.10, 2.3.1.85
   H(+) + trans-Dec-2-enoyl-[acp] + NADPH <=> decanoyl-[acyl-carrier protein] + NADP(+)  (intracellular)
   Genes: A5291_00106

32. Octanoyl-[acyl-carrier protein]:malonyl-CoA C-acyltransferase(decarboxylating, oxoacyl- and enoyl-reducing and thioester-hydrolysing), EC 1.3.1.10, 2.3.1.85
   H(+) + trans-Oct-2-enoyl-[acp] + NADPH <=> NADP(+) + octanoyl-[acyl-carrier protein]  (intracellular)
   Genes: A5291_00106

33. Hexanoyl-[acyl-carrier protein]:oxoacyl- and enoyl-reducing and thioester-hydrolysing), EC 1.3.1.10, 2.3.1.85
   H(+) + trans-Hex-2-enoyl-[acp] + NADPH <=> Hexanoyl-[acp] + NADP(+)  (intracellular)
   Genes: A5291_00106

34. hexanoyl-[acyl-carrier protein]:malonyl-[acyl-carrier-protein] C-acyltransferase (decarboxylating), EC 2.3.1.179, 2.3.1.180, 2.3.1.41, 2.3.1.85, 2.3.1.86
   CO(2) + 3-Oxooctanoyl-[acp] + holo-[acyl-carrier protein] <=> carboxyacetyl-[acyl-carrier protein] + Hexanoyl-[acp]  (intracellular)
   Genes: A5291_00831

35. Hexanoyl-[acyl-carrier protein]:malonyl-CoA C-acyltransferase(decarboxylating, oxoacyl- and enoyl-reducing), EC 1.3.1.9, 2.3.1.86
   H(+) + NADH(2-) + trans-Hex-2-enoyl-[acp] <=> Hexanoyl-[acp] + NAD(+)  (intracellular)
   Genes: A5291_00106

36. Tetradecanoyl-[acyl-carrier protein]:malonyl-CoA C-acyltransferase(decarboxylating, oxoacyl- and enoyl-reducing), EC 1.3.1.9, 2.3.1.86
   H(+) + NADH(2-) + trans-Tetradec-2-enoyl-[acp] <=> myristoyl-[acyl-carrier protein] + NAD(+)  (intracellular)
   Genes: A5291_00106

37. Octanoyl-[acyl-carrier protein]:malonyl-CoA C-acyltransferase(decarboxylating, oxoacyl- and enoyl-reducing), EC 1.3.1.9, 2.3.1.86
   H(+) + NADH(2-) + trans-Oct-2-enoyl-[acp] <=> NAD(+) + octanoyl-[acyl-carrier protein]  (intracellular)
   Genes: A5291_00106

38. Butyryl-[acyl-carrier protein]:malonyl-CoA C-acyltransferase(decarboxylating, oxoacyl- and enoyl-reducing), EC 1.3.1.9, 2.3.1.86
   H(+) + NADH(2-) + But-2-enoyl-[acyl-carrier protein] <=> Butyryl-[acp] + NAD(+)  (intracellular)
   Genes: A5291_00106

39. butyryl-[acyl-carrier protein]:malonyl-[acyl-carrier-protein] C-acyltransferase (decarboxylating), EC 2.3.1.179, 2.3.1.180, 2.3.1.41, 2.3.1.85, 2.3.1.86
   CO(2) + 3-Oxohexanoyl-[acp] + holo-[acyl-carrier protein] <=> carboxyacetyl-[acyl-carrier protein] + Butyryl-[acp]  (intracellular)
   Genes: A5291_00831

40. Butyryl-[acyl-carrier protein]:malonyl-CoA C-acyltransferase(decarboxylating, oxoacyl- and enoyl-reducing and thioester-hydrolysing), EC 1.3.1.10
   H(+) + But-2-enoyl-[acyl-carrier protein] + NADPH <=> Butyryl-[acp] + NADP(+)  (intracellular)
   Genes: A5291_00106

41. Octanoyl-[acyl-carrier protein]:malonyl-[acyl-carrier-protein] C-acyltransferase (decarboxylating), EC 2.3.1.179, 2.3.1.180, 2.3.1.41, 2.3.1.85, 2.3.1.86
   CO(2) + 3-Oxodecanoyl-[acp] + holo-[acyl-carrier protein] <=> carboxyacetyl-[acyl-carrier protein] + octanoyl-[acyl-carrier protein]  (intracellular)
   Genes: A5291_00831

42. Malonyl-CoA:[acyl-carrier-protein] S-malonyltransferase, EC 2.3.1.0, 2.3.1.39, 2.3.1.85, 2.3.1.86
   CoA + carboxyacetyl-[acyl-carrier protein] <=> malonyl-CoA(5-) + holo-[acyl-carrier protein]  (intracellular)
   Genes: A5291_00254

43. Acetyl-CoA:carbon-dioxide ligase (ADP-forming), EC 6.4.1.2
   H(+) + malonyl-CoA(5-) + ADP + phosphate <=> acetyl-CoA(4-) + ATP + bicarbonate  (intracellular)
   Genes: A5291_00126 or A5291_00127 or A5291_00281 or A5291_00309

Genes: A5291_00106, A5291_00572, A5291_00831, A5291_00253, A5291_00255, MetaCyc_GJU4_863_MONOMER, A5291_00254, A5291_00126, A5291_00127, A5291_00281, A5291_00309